One subsystem of Generated by homology with MetaCyc database (JunGeng/Microbiota-D3), a genome-scale metabolic model of Roseburia hominis: 6 reactions and 7 genes.

1. 4-hydroxy-tetrahydrodipicolinate synthase, EC 4.3.3.7
   L-aspartate 4-semialdehyde + pyruvate => (2S,4S)-4-hydroxy-2,3,4,5-tetrahydrodipicolinate + H+ + H2O  (system)
   Genes: WP_014079232.1
   Evidence: PMID 20503968

2. 4-hydroxy-tetrahydrodipicolinate reductase, EC 1.17.1.8
   (2S,4S)-4-hydroxy-2,3,4,5-tetrahydrodipicolinate + NADH-P-OR-NOP + H+ => (S)-2,3,4,5-tetrahydrodipicolinate + NAD(P)+ + H2O  (system)
   Genes: WP_014079234.1
   Evidence: PMID 4378965

3. diaminopimelate epimerase, EC 5.1.1.7
   L,L-diaminopimelate <=> meso-diaminopimelate  (system)
   Genes: WP_014079976.1 or WP_014080341.1

4. diaminopimelate decarboxylase, EC 4.1.1.20
   meso-diaminopimelate + H+ => CO2 + L-lysine  (system)
   Genes: WP_014079248.1

5. aspartate kinase;aspartokinase, EC 2.7.2.4
   ATP + L-aspartate => ADP + L-aspartyl-4-phosphate  (system)
   Genes: WP_014080642.1

6. aspartate semialdehyde dehydrogenase;aspartate-beta-semialdehyde dehydrogenase;aspartate-semialdehyde dehydrogenase, EC 1.2.1.11
   L-aspartate 4-semialdehyde + NADP+ + phosphate <=> L-aspartyl-4-phosphate + NADPH + H+  (system)
   Genes: WP_014079869.1

Genes: WP_014079232.1, WP_014079976.1, WP_014080341.1, WP_014079248.1, WP_014079234.1, WP_014080642.1, WP_014079869.1

Subsystem: L-lysine biosynthesis I